A KEGG organism pathway
Organism: Xylella fastidiosa subsp. fastidiosa GB514 (Prokaryotes > Bacteria > other Gammaproteobacteria > Xylella)
Derived from the reference map by orthology, which does not show that the pathway is active here.

[Reaction sequence 1]
(1) 5-Phospho-alpha-D-ribose 1-diphosphate + L-Glutamine => 5-Phosphoribosylamine. 5-Phosphoribosylamine + Diphosphate + L-Glutamate <=> L-Glutamine + 5-Phospho-alpha-D-ribose 1-diphosphate + H2O (R01072, EC 2.4.2.14). Catalysed by amidophosphoribosyltransferase: XFLM_09940.
(2) 5-Phosphoribosylamine => 5'-Phosphoribosylglycinamide. ATP + 5-Phosphoribosylamine + Glycine <=> ADP + Orthophosphate + 5'-Phosphoribosylglycinamide (R04144, EC 6.3.4.13). Catalysed by phosphoribosylamine---glycine ligase: XFLM_09800.
(3) 5'-Phosphoribosylglycinamide => 5'-Phosphoribosyl-N-formylglycinamide. 10-Formyltetrahydrofolate + 5'-Phosphoribosylglycinamide <=> Tetrahydrofolate + 5'-Phosphoribosyl-N-formylglycinamide (R04325, EC 2.1.2.2). Catalysed by phosphoribosylglycinamide formyltransferase 1: purN (XFLM_02045).
(4) 5'-Phosphoribosyl-N-formylglycinamide => 2-(Formamido)-N1-(5'-phosphoribosyl)acetamidine. ATP + 5'-Phosphoribosyl-N-formylglycinamide + L-Glutamine + H2O <=> ADP + Orthophosphate + 2-(Formamido)-N1-(5'-phosphoribosyl)acetamidine + L-Glutamate (R04463, EC 6.3.5.3). Catalysed by phosphoribosylformylglycinamidine synthase: XFLM_08810.
(5) 2-(Formamido)-N1-(5'-phosphoribosyl)acetamidine => Aminoimidazole ribotide. ATP + 2-(Formamido)-N1-(5'-phosphoribosyl)acetamidine <=> ADP + Orthophosphate + Aminoimidazole ribotide (R04208, EC 6.3.3.1). Catalysed by phosphoribosylformylglycinamidine cyclo-ligase: XFLM_02040.
(6) Aminoimidazole ribotide => 5-Carboxyamino-1-(5-phospho-D-ribosyl)imidazole. ATP + Aminoimidazole ribotide + HCO3- <=> ADP + Orthophosphate + 5-Carboxyamino-1-(5-phospho-D-ribosyl)imidazole (R07404, EC 6.3.4.18). Catalysed by 5-(carboxyamino)imidazole ribonucleotide synthase: XFLM_04665.
(7) 5-Carboxyamino-1-(5-phospho-D-ribosyl)imidazole <=> 1-(5-Phospho-D-ribosyl)-5-amino-4-imidazolecarboxylate (R07405, EC 5.4.99.18). Catalysed by 5-(carboxyamino)imidazole ribonucleotide mutase: XFLM_04670.
(8) 1-(5-Phospho-D-ribosyl)-5-amino-4-imidazolecarboxylate <=> 1-(5'-Phosphoribosyl)-5-amino-4-(N-succinocarboxamide)-imidazole. ATP + 1-(5-Phospho-D-ribosyl)-5-amino-4-imidazolecarboxylate + L-Aspartate <=> ADP + Orthophosphate + 1-(5'-Phosphoribosyl)-5-amino-4-(N-succinocarboxamide)-imidazole (R04591, EC 6.3.2.6). Catalysed by phosphoribosylaminoimidazole-succinocarboxamide synthase: XFLM_06125.
(9) 1-(5'-Phosphoribosyl)-5-amino-4-(N-succinocarboxamide)-imidazole <=> 1-(5'-Phosphoribosyl)-5-amino-4-imidazolecarboxamide. 1-(5'-Phosphoribosyl)-5-amino-4-(N-succinocarboxamide)-imidazole <=> Fumarate + 1-(5'-Phosphoribosyl)-5-amino-4-imidazolecarboxamide (R04559, EC 4.3.2.2). Catalysed by adenylosuccinate lyase: XFLM_09430.
(10) 1-(5'-Phosphoribosyl)-5-amino-4-imidazolecarboxamide => 1-(5'-Phosphoribosyl)-5-formamido-4-imidazolecarboxamide. 10-Formyltetrahydrofolate + 1-(5'-Phosphoribosyl)-5-amino-4-imidazolecarboxamide <=> Tetrahydrofolate + 1-(5'-Phosphoribosyl)-5-formamido-4-imidazolecarboxamide (R04560, EC 2.1.2.3). Catalysed by phosphoribosylaminoimidazolecarboxamide formyltransferase / IMP cyclohydrolase: purH (XFLM_09805).
(11) 1-(5'-Phosphoribosyl)-5-formamido-4-imidazolecarboxamide <=> IMP. IMP + H2O <=> 1-(5'-Phosphoribosyl)-5-formamido-4-imidazolecarboxamide (R01127, EC 3.5.4.10). Catalysed by phosphoribosylaminoimidazolecarboxamide formyltransferase / IMP cyclohydrolase: purH.

[Reaction sequence 2]
(1) IMP => Xanthosine 5'-phosphate. IMP + NAD+ + H2O <=> Xanthosine 5'-phosphate + NADH + H+ (R01130, EC 1.1.1.205). Catalysed by IMP dehydrogenase: XFLM_01430.
(2) Xanthosine 5'-phosphate => GMP. ATP + Xanthosine 5'-phosphate + Ammonia <=> AMP + Diphosphate + GMP (R01230, EC 6.3.5.2). Catalysed by GMP synthase (glutamine-hydrolysing): guaA (XFLM_01425), XFLM_02140. Alternatively: ATP + Xanthosine 5'-phosphate + L-Glutamine + H2O <=> AMP + Diphosphate + GMP + L-Glutamate (R01231, EC 6.3.5.2). Catalysed by GMP synthase (glutamine-hydrolysing): guaA, XFLM_02140.
(3) GMP <=> GDP. ATP + GMP <=> ADP + GDP (R00332, EC 2.7.4.8). Catalysed by guanylate kinase: gmk (XFLM_09195).
(4) GDP <=> GTP. ATP + GDP <=> ADP + GTP (R00330, EC 2.7.4.6). Catalysed by nucleoside-diphosphate kinase: ndk (XFLM_02395).

[Reaction sequence 3]
(1) IMP => N6-(1,2-Dicarboxyethyl)-AMP. GTP + IMP + L-Aspartate <=> GDP + Orthophosphate + N6-(1,2-Dicarboxyethyl)-AMP (R01135, EC 6.3.4.4). Catalysed by adenylosuccinate synthase: XFLM_02405.
(2) N6-(1,2-Dicarboxyethyl)-AMP => AMP. N6-(1,2-Dicarboxyethyl)-AMP <=> Fumarate + AMP (R01083, EC 4.3.2.2). Catalysed by adenylosuccinate lyase: XFLM_09430.
(3) AMP <=> ADP. ATP + AMP <=> 2 ADP (R00127, EC 2.7.4.3). Catalysed by adenylate kinase: adk (XFLM_06425).
(4) ADP <=> ATP. ATP + NDP <=> ADP + Nucleoside triphosphate (R00331, EC 2.7.4.6). Catalysed by nucleoside-diphosphate kinase: ndk.

[Reaction sequence 4]
(1) ADP => dADP. dADP + Thioredoxin disulfide + H2O <=> Thioredoxin + ADP (R02017, EC 1.17.4.1). Catalysed by ribonucleoside-diphosphate reductase alpha chain: XFLM_07810; ribonucleoside-diphosphate reductase beta chain: nrdF (XFLM_07815).
(2) dADP <=> dATP. ATP + dADP <=> ADP + dATP (R01137, EC 2.7.4.6). Catalysed by nucleoside-diphosphate kinase: ndk.
(3) New starting compound: GDP => dGDP. dGDP + Thioredoxin disulfide + H2O <=> GDP + Thioredoxin (R02019, EC 1.17.4.1). Catalysed by ribonucleoside-diphosphate reductase alpha chain: XFLM_07810; ribonucleoside-diphosphate reductase beta chain: nrdF.
(4) dGDP <=> dGTP. ATP + dGDP <=> ADP + dGTP (R01857, EC 2.7.4.6). Catalysed by nucleoside-diphosphate kinase: ndk.
(5) New starting compound: CDP => dCDP. dCDP + Thioredoxin disulfide + H2O <=> Thioredoxin + CDP (R02024, EC 1.17.4.1). Catalysed by ribonucleoside-diphosphate reductase alpha chain: XFLM_07810; ribonucleoside-diphosphate reductase beta chain: nrdF.
(6) dCDP => dCTP. ATP + dCDP <=> ADP + dCTP (R02326, EC 2.7.4.6). Catalysed by nucleoside-diphosphate kinase: ndk.
(7) New starting compound: UDP => dUDP. dUDP + Thioredoxin disulfide + H2O <=> Thioredoxin + UDP (R02018, EC 1.17.4.1). Catalysed by ribonucleoside-diphosphate reductase alpha chain: XFLM_07810; ribonucleoside-diphosphate reductase beta chain: nrdF.
(8) dUDP => dUTP. ATP + dUDP <=> ADP + dUTP (R02331, EC 2.7.4.6). Catalysed by nucleoside-diphosphate kinase: ndk.

[Reaction sequence 5 (genes listed for only part of it)]
(1) AMP => IMP. Reaction R00181. No gene is listed for this step.
(2) IMP => Inosine. IMP + H2O <=> Inosine + Orthophosphate (R01126, EC 3.1.3.5). Catalysed by 5'/3'-nucleotidase: surE (XFLM_03520).
(3) From the substrate of step 1: AMP => Adenosine. AMP + H2O <=> Adenosine + Orthophosphate (R00183, EC 3.1.3.5). Catalysed by 5'/3'-nucleotidase: surE.
(4) Adenosine => Inosine. Adenosine + H2O <=> Inosine + Ammonia (R01560, EC 3.5.4.4). Catalysed by purine-nucleoside/S-methyl-5'-thioadenosine phosphorylase / adenosine deaminase: XFLM_03140.
(5) Inosine <=> Hypoxanthine. Inosine + Orthophosphate <=> Hypoxanthine + alpha-D-Ribose 1-phosphate (R01863, EC 2.4.2.1). Catalysed by purine-nucleoside/S-methyl-5'-thioadenosine phosphorylase / adenosine deaminase: XFLM_03140.
(6) Hypoxanthine => Xanthine. Reaction R01768 or R01769. No gene is listed for this step.
(7) Xanthine => Urate. Reaction R02103 or R02107. No gene is listed for this step.

[Reaction sequence 6 (genes listed for only part of it)]
(1) GMP => Guanosine. GMP + H2O <=> Guanosine + Orthophosphate (R01227, EC 3.1.3.5). Catalysed by 5'/3'-nucleotidase: surE.
(2) Guanosine <=> Guanine. Guanosine + Orthophosphate <=> Guanine + alpha-D-Ribose 1-phosphate (R02147, EC 2.4.2.1). Catalysed by purine-nucleoside/S-methyl-5'-thioadenosine phosphorylase / adenosine deaminase: XFLM_03140.
(3) Guanine => Xanthine. Reaction R01676. No gene is listed for this step.
(4) Xanthine => Urate. Reaction R02103 or R02107. No gene is listed for this step.

[Further reactions]
- D-Ribose 5-phosphate => 5-Phospho-alpha-D-ribose 1-diphosphate. ATP + D-Ribose 5-phosphate <=> AMP + 5-Phospho-alpha-D-ribose 1-diphosphate (R01049, EC 2.7.6.1). Catalysed by ribose-phosphate pyrophosphokinase: XFLM_04575.
- AMP => Adenine. AMP + H2O <=> Adenine + D-Ribose 5-phosphate (R00182, EC 3.2.2.4). Catalysed by pyrimidine/purine-5'-nucleotide nucleosidase: XFLM_02345.
- Hypoxanthine => IMP. IMP + Diphosphate <=> Hypoxanthine + 5-Phospho-alpha-D-ribose 1-diphosphate (R01132, EC 2.4.2.8). Catalysed by hypoxanthine phosphoribosyltransferase: XFLM_01040.
- dAMP <=> dADP. ATP + dAMP <=> ADP + dADP (R01547, EC 2.7.4.3). Catalysed by adenylate kinase: adk.
- dAMP <=> Deoxyadenosine. dAMP + H2O <=> Deoxyadenosine + Orthophosphate (R02088, EC 3.1.3.5). Catalysed by 5'/3'-nucleotidase: surE.
- Adenosine <=> Adenine. Adenosine + Orthophosphate <=> Adenine + alpha-D-Ribose 1-phosphate (R01561, EC 2.4.2.1). Catalysed by purine-nucleoside/S-methyl-5'-thioadenosine phosphorylase / adenosine deaminase: XFLM_03140.
- Xanthine => Xanthosine 5'-phosphate. Xanthosine 5'-phosphate + Diphosphate <=> Xanthine + 5-Phospho-alpha-D-ribose 1-diphosphate (R02142, EC 2.4.2.8). Catalysed by hypoxanthine phosphoribosyltransferase: XFLM_01040.
- Xanthosine 5'-phosphate => Xanthosine. Xanthosine 5'-phosphate + H2O <=> Xanthosine + Orthophosphate (R02719, EC 3.1.3.5). Catalysed by 5'/3'-nucleotidase: surE.
- P1,P4-Bis(5'-adenosyl)tetraphosphate => ADP. P1,P4-Bis(5'-adenosyl)tetraphosphate + H2O <=> 2 ADP (R00125, EC 3.6.1.41). Catalysed by bis(5'-nucleosyl)-tetraphosphatase (symmetrical): apaH (XFLM_00070).
- ATP => AMP. ATP + H2O <=> AMP + Diphosphate (R00087, EC 3.6.1.9). Catalysed by nucleoside triphosphate diphosphatase: mazG (XFLM_06050).
- Guanine => GMP. GMP + Diphosphate <=> Guanine + 5-Phospho-alpha-D-ribose 1-diphosphate (R01229, EC 2.4.2.8). Catalysed by hypoxanthine phosphoribosyltransferase: XFLM_01040.
- dGTP => dGMP. dGTP + H2O <=> dGMP + Diphosphate (R01855, EC 3.6.1.-). Catalysed by XTP/dITP diphosphohydrolase: XFLM_09210.
- dGMP <=> Deoxyguanosine. dGMP + H2O <=> Deoxyguanosine + Orthophosphate (R01968, EC 3.1.3.5). Catalysed by 5'/3'-nucleotidase: surE.
- dGMP <=> dGDP. ATP + dGMP <=> ADP + dGDP (R02090, EC 2.7.4.8). Catalysed by guanylate kinase: gmk.
- N6-Succino-2-amino-2'-deoxyadenylate => dZMP. N6-Succino-2-amino-2'-deoxyadenylate <=> dZMP + Fumarate (R12851, EC 4.3.2.2). Catalysed by adenylosuccinate lyase: XFLM_09430.
- dZMP => dZDP. dZMP + ATP <=> dZDP + ADP (R12852, EC 2.7.4.8). Catalysed by guanylate kinase: gmk.
- dZDP => dZTP. dZDP + ATP <=> dZTP + ADP (R12853, EC 2.7.4.6). Catalysed by nucleoside-diphosphate kinase: ndk.
- GTP => GMP. GTP + H2O <=> GMP + Diphosphate (R00426, EC 3.6.1.9). Catalysed by nucleoside triphosphate diphosphatase: mazG.
- GTP => Guanosine 3'-diphosphate 5'-triphosphate. ATP + GTP <=> AMP + Guanosine 3'-diphosphate 5'-triphosphate (R00429, EC 2.7.6.5). Catalysed by GTP pyrophosphokinase: XFLM_08305; GTP diphosphokinase / guanosine-3',5'-bis(diphosphate) 3'-diphosphatase: XFLM_02820.
- Guanosine 3'-diphosphate 5'-triphosphate <=> Guanosine 3',5'-bis(diphosphate). Guanosine 3'-diphosphate 5'-triphosphate + H2O <=> Guanosine 3',5'-bis(diphosphate) + Orthophosphate (R03409, EC 3.6.1.11, 3.6.1.40). Catalysed by exopolyphosphatase / guanosine-5'-triphosphate,3'-diphosphate pyrophosphatase: XFLM_04330.
- Guanosine 3',5'-bis(diphosphate) <=> GDP. Guanosine 3',5'-bis(diphosphate) + H2O <=> GDP + Diphosphate (R00336, EC 3.1.7.2). Catalysed by GTP diphosphokinase / guanosine-3',5'-bis(diphosphate) 3'-diphosphatase: XFLM_02820.
- IDP <=> ITP. ATP + IDP <=> ADP + ITP (R00722, EC 2.7.4.6). Catalysed by nucleoside-diphosphate kinase: ndk.
- ITP => IMP. ITP + H2O <=> IMP + Diphosphate (R00720, EC 3.6.1.66). Catalysed by XTP/dITP diphosphohydrolase: XFLM_09210; nucleoside triphosphate diphosphatase: mazG.
- ADP-ribose => D-Ribose 5-phosphate. ADP-ribose + H2O <=> AMP + D-Ribose 5-phosphate (R01054, EC 3.6.1.13, 3.6.1.-). Catalysed by ADP-ribose diphosphatase: XFLM_09650; ADP compounds hydrolase: nudE (XFLM_06060).
- alpha-D-Ribose 1-phosphate <=> D-Ribose 5-phosphate (R01057, EC 5.4.2.2). Catalysed by phosphomannomutase / phosphoglucomutase: XFLM_05885, XFLM_06365.
- XTP => Xanthosine 5'-phosphate. XTP + H2O <=> Xanthosine 5'-phosphate + Diphosphate (R02720, EC 3.6.1.66). Catalysed by XTP/dITP diphosphohydrolase: XFLM_09210.
- dIDP <=> dITP. ATP + dIDP <=> ADP + dITP (R03530, EC 2.7.4.6). Catalysed by nucleoside-diphosphate kinase: ndk.
- dITP => 2'-Deoxyinosine 5'-phosphate. dITP + H2O <=> 2'-Deoxyinosine 5'-phosphate + Diphosphate (R03531, EC 3.6.1.66). Catalysed by XTP/dITP diphosphohydrolase: XFLM_09210.
- 3'-AMP => Adenosine. 3'-AMP + H2O <=> Adenosine + Orthophosphate (R01562, EC 3.1.3.6). Catalysed by 5'/3'-nucleotidase: surE.
- Guanosine 3'-phosphate => Guanosine. Guanosine 3'-phosphate + H2O <=> Guanosine + Orthophosphate (R02148, EC 3.1.3.6). Catalysed by 5'/3'-nucleotidase: surE.
- Sulfate => Adenylyl sulfate. ATP + Sulfate <=> Diphosphate + Adenylyl sulfate (R00529, EC 2.7.7.4). Catalysed by bifunctional enzyme CysN/CysC: XFLM_09185; sulfate adenylyltransferase subunit 2: XFLM_09180.
- Adenylyl sulfate => 3'-Phosphoadenylyl sulfate. ATP + Adenylyl sulfate <=> ADP + 3'-Phosphoadenylyl sulfate (R00509, EC 2.7.1.25). Catalysed by bifunctional enzyme CysN/CysC: XFLM_09185.

[Other genes on the map]
- XFLM_01055: adenylate cyclase

Name of this pathway: Purine metabolism - Xylella fastidiosa subsp. fastidiosa GB514
KEGG pathway xff00230
Class: Metabolism > Nucleotide metabolism

[Modules complete in this genome]
- De novo purine biosynthesis, PRPP + glutamine => IMP (M00048)
- Adenine ribonucleotide biosynthesis, IMP => ADP,ATP (M00049)
- Guanine ribonucleotide biosynthesis, IMP => GDP,GTP (M00050)
- Deoxyribonucleotide biosynthesis, ADP/GDP/CDP/UDP => dATP/dGTP/dCTP/dUTP (M00053)
- PRPP biosynthesis, ribose-5P => PRPP (M00005)
